A KEGG organism pathway
Organism: Campylobacter jejuni subsp. jejuni 35925B2 (Prokaryotes > Bacteria > Campylobacterota > Campylobacter) (part 3 of 5)
Genes are placed on KEGG's reference pathway by orthology. The organism may not use every step.

[Reaction sequence 40 (genes listed for only part of it)]
6. Fumarate <=> Succinate. Reaction R02164 (frdA_1, frdB_2, UC78_0423, frdB_1, frdC), as in step 8 of reaction sequence 39.
7. Succinate <=> Succinyl-CoA. Reaction R00405 (sucD, sucC), as in step 7 of reaction sequence 39.
8. Succinyl-CoA <=> 2-Oxoglutarate. Reaction R01197 (korA, korB, UC78_0519, UC78_0522), as in the alternative to steps 4-5 of reaction sequence 39.
9. 2-Oxoglutarate <=> Isocitrate. Reaction R00267 (icd2), as in step 3 of reaction sequence 11.
10. Isocitrate <=> cis-Aconitate. Reaction R01900 (acnB), as in step 2 of reaction sequence 11.
11. cis-Aconitate <=> Citrate. Reaction R01325 (acnB), as in step 2 of reaction sequence 11.
12. Citrate <=> (3S)-Citryl-CoA. Reaction R01322. No gene is listed for this step.
13. (3S)-Citryl-CoA <=> Oxaloacetate + Acetyl-CoA. Reaction R00354. No gene is listed for this step.

[Reaction sequence 41 (genes listed for only part of it)]
1. 5-Phospho-alpha-D-ribose 1-diphosphate + L-Glutamine <=> 5-Phosphoribosylamine. 5-Phosphoribosylamine + Diphosphate + L-Glutamate <=> L-Glutamine + 5-Phospho-alpha-D-ribose 1-diphosphate + H2O (R01072, EC 2.4.2.14). Catalysed by amidophosphoribosyltransferase: purF (UC78_0191).
2. 5-Phosphoribosylamine <=> 5'-Phosphoribosylglycinamide. ATP + 5-Phosphoribosylamine + Glycine <=> ADP + Orthophosphate + 5'-Phosphoribosylglycinamide (R04144, EC 6.3.4.13). Catalysed by phosphoribosylamine---glycine ligase: purD (UC78_1202).
3. 5'-Phosphoribosylglycinamide <=> 5'-Phosphoribosyl-N-formylglycinamide. 10-Formyltetrahydrofolate + 5'-Phosphoribosylglycinamide <=> Tetrahydrofolate + 5'-Phosphoribosyl-N-formylglycinamide (R04325, EC 2.1.2.2). Catalysed by phosphoribosylglycinamide formyltransferase 1: purN (UC78_0182).
4. 5'-Phosphoribosyl-N-formylglycinamide <=> 2-(Formamido)-N1-(5'-phosphoribosyl)acetamidine. ATP + 5'-Phosphoribosyl-N-formylglycinamide + L-Glutamine + H2O <=> ADP + Orthophosphate + 2-(Formamido)-N1-(5'-phosphoribosyl)acetamidine + L-Glutamate (R04463, EC 6.3.5.3). Catalysed by phosphoribosylformylglycinamidine synthase subunit PurS: UC78_0500; phosphoribosylformylglycinamidine synthase subunit PurQ / glutaminase: purQ (UC78_0501); phosphoribosylformylglycinamidine synthase subunit PurL: purL (UC78_0917).
5. 2-(Formamido)-N1-(5'-phosphoribosyl)acetamidine <=> Aminoimidazole ribotide. ATP + 2-(Formamido)-N1-(5'-phosphoribosyl)acetamidine <=> ADP + Orthophosphate + Aminoimidazole ribotide (R04208, EC 6.3.3.1). Catalysed by phosphoribosylformylglycinamidine cyclo-ligase: purM (UC78_1456).
6. Aminoimidazole ribotide <=> 5-Carboxyamino-1-(5-phospho-D-ribosyl)imidazole. Reaction R07404. No gene is listed for this step.
7. 5-Carboxyamino-1-(5-phospho-D-ribosyl)imidazole <=> 1-(5-Phospho-D-ribosyl)-5-amino-4-imidazolecarboxylate (R07405, EC 5.4.99.18). Catalysed by 5-(carboxyamino)imidazole ribonucleotide mutase: purE (UC78_0677).
8. 1-(5-Phospho-D-ribosyl)-5-amino-4-imidazolecarboxylate <=> 1-(5'-Phosphoribosyl)-5-amino-4-(N-succinocarboxamide)-imidazole. ATP + 1-(5-Phospho-D-ribosyl)-5-amino-4-imidazolecarboxylate + L-Aspartate <=> ADP + Orthophosphate + 1-(5'-Phosphoribosyl)-5-amino-4-(N-succinocarboxamide)-imidazole (R04591, EC 6.3.2.6). Catalysed by phosphoribosylaminoimidazole-succinocarboxamide synthase: purC (UC78_0499).
9. 1-(5'-Phosphoribosyl)-5-amino-4-(N-succinocarboxamide)-imidazole <=> 1-(5'-Phosphoribosyl)-5-amino-4-imidazolecarboxamide. 1-(5'-Phosphoribosyl)-5-amino-4-(N-succinocarboxamide)-imidazole <=> Fumarate + 1-(5'-Phosphoribosyl)-5-amino-4-imidazolecarboxamide (R04559, EC 4.3.2.2). Catalysed by adenylosuccinate lyase: purB.
10. 1-(5'-Phosphoribosyl)-5-amino-4-imidazolecarboxamide <=> 1-(5'-Phosphoribosyl)-5-formamido-4-imidazolecarboxamide. 10-Formyltetrahydrofolate + 1-(5'-Phosphoribosyl)-5-amino-4-imidazolecarboxamide <=> Tetrahydrofolate + 1-(5'-Phosphoribosyl)-5-formamido-4-imidazolecarboxamide (R04560, EC 2.1.2.3). Catalysed by phosphoribosylaminoimidazolecarboxamide formyltransferase / IMP cyclohydrolase: purH (UC78_0915).
11. 1-(5'-Phosphoribosyl)-5-formamido-4-imidazolecarboxamide <=> IMP. IMP + H2O <=> 1-(5'-Phosphoribosyl)-5-formamido-4-imidazolecarboxamide (R01127, EC 3.5.4.10). Catalysed by phosphoribosylaminoimidazolecarboxamide formyltransferase / IMP cyclohydrolase: purH.

[Reaction sequence 42 (genes listed for only part of it)]
1. GTP <=> Formamidopyrimidine nucleoside triphosphate. Reaction R00428 (folE, UC78_0680), as in step 1 of reaction sequence 9.
2. Formamidopyrimidine nucleoside triphosphate <=> 2,5-Diaminopyrimidine nucleoside triphosphate. Reaction R05046 (folE, UC78_0680), as in step 2 of reaction sequence 9.
3. 2,5-Diaminopyrimidine nucleoside triphosphate <=> 2,5-Diamino-6-(5'-triphosphoryl-3',4'-trihydroxy-2'-oxopentyl)-amino-4-oxopyrimidine. Reaction R05048 (folE, UC78_0680), as in step 3 of reaction sequence 9.
4. 2,5-Diamino-6-(5'-triphosphoryl-3',4'-trihydroxy-2'-oxopentyl)-amino-4-oxopyrimidine <=> 7,8-Dihydroneopterin 3'-triphosphate. Reaction R04639 (folE, UC78_0680), as in step 4 of reaction sequence 9.
5. 7,8-Dihydroneopterin 3'-triphosphate <=> Dihydroneopterin phosphate. Reaction R04638. No gene is listed for this step.
6. Dihydroneopterin phosphate <=> 7,8-Dihydroneopterin. Reaction R04621. No gene is listed for this step.
7. 7,8-Dihydroneopterin <=> 6-(Hydroxymethyl)-7,8-dihydropterin. 7,8-Dihydroneopterin <=> Glycolaldehyde + 6-(Hydroxymethyl)-7,8-dihydropterin (R03504, EC 4.1.2.25). Catalysed by 7,8-dihydroneopterin aldolase/epimerase/oxygenase: UC78_0344.
8. 6-(Hydroxymethyl)-7,8-dihydropterin <=> 6-Hydroxymethyl-7,8-dihydropterin diphosphate. ATP + 6-(Hydroxymethyl)-7,8-dihydropterin <=> AMP + 6-Hydroxymethyl-7,8-dihydropterin diphosphate (R03503, EC 2.7.6.3). Catalysed by 2-amino-4-hydroxy-6-hydroxymethyldihydropteridine diphosphokinase: folK (UC78_0069).
9. From the product of step 7: 6-(Hydroxymethyl)-7,8-dihydropterin <=> Dihydropteroate. 6-(Hydroxymethyl)-7,8-dihydropterin + 4-Aminobenzoate <=> Dihydropteroate + H2O (R03066, EC 2.5.1.15). Catalysed by dihydropteroate synthase: folP (UC78_0569).
10. From the product of step 8: 6-Hydroxymethyl-7,8-dihydropterin diphosphate <=> Dihydropteroate. 6-Hydroxymethyl-7,8-dihydropterin diphosphate + 4-Aminobenzoate <=> Diphosphate + Dihydropteroate (R03067, EC 2.5.1.15). Catalysed by dihydropteroate synthase: folP.
11. Dihydropteroate <=> Dihydrofolate. ATP + Dihydropteroate + L-Glutamate <=> ADP + Orthophosphate + Dihydrofolate (R02237, EC 6.3.2.12, 6.3.2.17). Catalysed by dihydrofolate synthase / folylpolyglutamate synthase: folC (UC78_1046).
12. Dihydrofolate <=> Tetrahydrofolate. Reaction R00936 or R00939. No gene is listed for this step.

[Reaction sequence 43 (genes listed for only part of it)]
1. UDP-N-acetyl-alpha-D-glucosamine <=> UDP-3-O-(3-hydroxytetradecanoyl)-N-acetylglucosamine. (3R)-3-Hydroxytetradecanoyl-[acyl-carrier protein] + UDP-N-acetyl-alpha-D-glucosamine <=> Acyl-carrier protein + UDP-3-O-(3-hydroxytetradecanoyl)-N-acetylglucosamine (R04567, EC 2.3.1.129). Catalysed by UDP-N-acetylglucosamine acyltransferase: lpxA (UC78_0261).
2. UDP-3-O-(3-hydroxytetradecanoyl)-N-acetylglucosamine <=> UDP-3-O-(3-hydroxytetradecanoyl)-D-glucosamine. UDP-3-O-(3-hydroxytetradecanoyl)-N-acetylglucosamine + H2O <=> UDP-3-O-(3-hydroxytetradecanoyl)-D-glucosamine + Acetate (R04587, EC 3.5.1.108). Catalysed by UDP-3-O-[3-hydroxymyristoyl] N-acetylglucosamine deacetylase: lpxC (UC78_0134).
3. UDP-3-O-(3-hydroxytetradecanoyl)-D-glucosamine <=> UDP-2,3-bis(3-hydroxytetradecanoyl)glucosamine. UDP-3-O-(3-hydroxytetradecanoyl)-D-glucosamine + (3R)-3-Hydroxytetradecanoyl-[acyl-carrier protein] <=> UDP-2,3-bis(3-hydroxytetradecanoyl)glucosamine + Acyl-carrier protein (R04550, EC 2.3.1.191). Catalysed by UDP-3-O-[3-hydroxymyristoyl] glucosamine N-acyltransferase: lpxD (UC78_0560).
4. UDP-2,3-bis(3-hydroxytetradecanoyl)glucosamine <=> Lipid X. UDP-2,3-bis(3-hydroxytetradecanoyl)glucosamine + H2O <=> UMP + Lipid X (R04549, EC 3.6.1.54). Catalysed by UDP-2,3-diacylglucosamine hydrolase: UC78_0272.
5. UDP-2,3-bis(3-hydroxytetradecanoyl)glucosamine + Lipid X <=> Lipid A disaccharide. UDP-2,3-bis(3-hydroxytetradecanoyl)glucosamine + Lipid X <=> UDP + Lipid A disaccharide (R04606, EC 2.4.1.182). Catalysed by lipid-A-disaccharide synthase: lpxB (UC78_0274).
6. Lipid A disaccharide <=> 2,3,2'3'-Tetrakis(3-hydroxytetradecanoyl)-D-glucosaminyl-1,6-beta-D-glucosamine 1,4'-bisphosphate. ATP + Lipid A disaccharide <=> ADP + 2,3,2'3'-Tetrakis(3-hydroxytetradecanoyl)-D-glucosaminyl-1,6-beta-D-glucosamine 1,4'-bisphosphate (R04657, EC 2.7.1.130). Catalysed by tetraacyldisaccharide 4'-kinase: lpxK (UC78_0774).
7. 2,3,2'3'-Tetrakis(3-hydroxytetradecanoyl)-D-glucosaminyl-1,6-beta-D-glucosamine 1,4'-bisphosphate <=> 3-Deoxy-D-manno-octulosonyl-lipid IV(A). 2,3,2'3'-Tetrakis(3-hydroxytetradecanoyl)-D-glucosaminyl-1,6-beta-D-glucosamine 1,4'-bisphosphate + CMP-3-deoxy-D-manno-octulosonate <=> 3-Deoxy-D-manno-octulosonyl-lipid IV(A) + CMP (R04658, EC 2.4.99.12). Catalysed by 3-deoxy-D-manno-octulosonic-acid transferase: waaA (UC78_0682).
8. 3-Deoxy-D-manno-octulosonyl-lipid IV(A) <=> KDO2-lipid IVA. 3-Deoxy-D-manno-octulosonyl-lipid IV(A) + CMP-3-deoxy-D-manno-octulosonate <=> KDO2-lipid IVA + CMP (R05074, EC 2.4.99.13). Catalysed by 3-deoxy-D-manno-octulosonic-acid transferase: waaA.
9. KDO2-lipid IVA <=> Lauroyl-KDO2-lipid IV(A). Dodecanoyl-[acyl-carrier protein] + KDO2-lipid IVA <=> Lauroyl-KDO2-lipid IV(A) + Acyl-carrier protein (R05146, EC 2.3.1.241). Catalysed by Kdo2-lipid IVA lauroyltransferase/acyltransferase: htrB (UC78_1091).
10. Lauroyl-KDO2-lipid IV(A) <=> KDO2-lipid A. Reaction R05075. No gene is listed for this step.

[Reaction sequence 44 (genes listed for only part of it)]
1. GTP <=> 2,5-Diamino-6-(5-phospho-D-ribosylamino)pyrimidin-4(3H)-one. GTP + 4 H2O <=> Formate + 2,5-Diamino-6-(5-phospho-D-ribosylamino)pyrimidin-4(3H)-one + 2 Orthophosphate (R00425, EC 3.5.4.25). Catalysed by GTP cyclohydrolase II: ribA (UC78_0952); 3,4-dihydroxy 2-butanone 4-phosphate synthase / GTP cyclohydrolase II: ribBA (UC78_0556).
2. 2,5-Diamino-6-(5-phospho-D-ribosylamino)pyrimidin-4(3H)-one <=> 5-Amino-6-(5'-phosphoribosylamino)uracil. 2,5-Diamino-6-(5-phospho-D-ribosylamino)pyrimidin-4(3H)-one + H2O <=> 5-Amino-6-(5'-phosphoribosylamino)uracil + Ammonia (R03459, EC 3.5.4.26). Catalysed by diaminohydroxyphosphoribosylaminopyrimidine deaminase / 5-amino-6-(5-phosphoribosylamino)uracil reductase: ribD (UC78_1556).
3. 5-Amino-6-(5'-phosphoribosylamino)uracil <=> 5-Amino-6-(5'-phospho-D-ribitylamino)uracil. 5-Amino-6-(5'-phospho-D-ribitylamino)uracil + NADP+ <=> 5-Amino-6-(5'-phosphoribosylamino)uracil + NADPH + H+ (R03458, EC 1.1.1.193). Catalysed by diaminohydroxyphosphoribosylaminopyrimidine deaminase / 5-amino-6-(5-phosphoribosylamino)uracil reductase: ribD.
4. 5-Amino-6-(5'-phospho-D-ribitylamino)uracil <=> 5-Amino-6-(1-D-ribitylamino)uracil. Reaction R07280. No gene is listed for this step.
5. New starting compound: D-Ribulose 5-phosphate <=> L-3,4-Dihydroxybutan-2-one 4-phosphate. D-Ribulose 5-phosphate <=> L-3,4-Dihydroxybutan-2-one 4-phosphate + Formate (R07281, EC 4.1.99.12). Catalysed by 3,4-dihydroxy 2-butanone 4-phosphate synthase / GTP cyclohydrolase II: ribBA.
6. 5-Amino-6-(1-D-ribitylamino)uracil + L-3,4-Dihydroxybutan-2-one 4-phosphate <=> 6,7-Dimethyl-8-(D-ribityl)lumazine. 5-Amino-6-(1-D-ribitylamino)uracil + L-3,4-Dihydroxybutan-2-one 4-phosphate <=> 6,7-Dimethyl-8-(D-ribityl)lumazine + 2 H2O + Orthophosphate (R04457, EC 2.5.1.78). Catalysed by 6,7-dimethyl-8-ribityllumazine synthase: ribH (UC78_0369).
7. 6,7-Dimethyl-8-(D-ribityl)lumazine <=> Riboflavin. 2 6,7-Dimethyl-8-(D-ribityl)lumazine <=> Riboflavin + 5-Amino-6-(1-D-ribitylamino)uracil (R00066, EC 2.5.1.9). Catalysed by riboflavin synthase: ribE (UC78_1167).
8. Riboflavin <=> FMN. ATP + Riboflavin <=> ADP + FMN (R00549, EC 2.7.1.26). Catalysed by riboflavin kinase / FMN adenylyltransferase: ribF (UC78_0573).
9. FMN <=> FAD. ATP + FMN <=> Diphosphate + FAD (R00161, EC 2.7.7.2). Catalysed by riboflavin kinase / FMN adenylyltransferase: ribF.

[Reaction sequence 45 (genes listed for only part of it)]
1. alpha-D-Glucose <=> alpha-D-Glucose 6-phosphate. Reaction R01786 or R02189 or R09085. No gene is listed for this step.
2. alpha-D-Glucose 6-phosphate <=> D-Fructose 6-phosphate (R13199, EC 5.3.1.9). Catalysed by glucose-6-phosphate isomerase: pgi (UC78_1462).
3. D-Fructose 6-phosphate <=> D-Fructose 1,6-bisphosphate. Reaction R00756 or R05805. No gene is listed for this step.
4. D-Fructose 1,6-bisphosphate <=> Glycerone phosphate + D-Glyceraldehyde 3-phosphate. Reaction R01068 (fba), as in step 7 of reaction sequence 8.
5. Glycerone phosphate <=> D-Glyceraldehyde 3-phosphate. Reaction R01015 (tpiA), as in step 6 of reaction sequence 8.
6. D-Glyceraldehyde 3-phosphate <=> 3-Phospho-D-glyceroyl phosphate. Reaction R01061 (gapA), as in step 5 of reaction sequence 8.
7. 3-Phospho-D-glyceroyl phosphate <=> 3-Phospho-D-glycerate. Reaction R01512 (pgk), as in step 4 of reaction sequence 8.
8. 3-Phospho-D-glycerate <=> 2-Phospho-D-glycerate. Reaction R01518 (gpmI), as in step 3 of reaction sequence 8.
9. 2-Phospho-D-glycerate <=> Phosphoenolpyruvate. Reaction R00658 (eno), as in step 2 of reaction sequence 8.
10. Phosphoenolpyruvate <=> Pyruvate. ATP + Pyruvate <=> ADP + Phosphoenolpyruvate (R00200, EC 2.7.1.40). Catalysed by pyruvate kinase: pyk (UC78_0378).

[Reaction sequence 46 (genes listed for only part of it)]
1. D-Glyceraldehyde 3-phosphate + Pyruvate <=> 1-Deoxy-D-xylulose 5-phosphate. Pyruvate + D-Glyceraldehyde 3-phosphate <=> 1-Deoxy-D-xylulose 5-phosphate + CO2 (R05636, EC 2.2.1.7). Catalysed by 1-deoxy-D-xylulose-5-phosphate synthase: dxs (UC78_0310).
2. 1-Deoxy-D-xylulose 5-phosphate <=> 2-C-Methyl-D-erythritol 4-phosphate. 2-C-Methyl-D-erythritol 4-phosphate + NADP+ <=> 1-Deoxy-D-xylulose 5-phosphate + NADPH + H+ (R05688, EC 1.1.1.267). Catalysed by 1-deoxy-D-xylulose-5-phosphate reductoisomerase: dxr (UC78_1290).
3. 2-C-Methyl-D-erythritol 4-phosphate <=> 4-(Cytidine 5'-diphospho)-2-C-methyl-D-erythritol. 2-C-Methyl-D-erythritol 4-phosphate + CTP <=> 4-(Cytidine 5'-diphospho)-2-C-methyl-D-erythritol + Diphosphate (R05633, EC 2.7.7.60). Catalysed by 2-C-methyl-D-erythritol 4-phosphate cytidylyltransferase / 2-C-methyl-D-erythritol 2,4-cyclodiphosphate synthase: ispDF (UC78_1537).
4. 4-(Cytidine 5'-diphospho)-2-C-methyl-D-erythritol <=> 2-Phospho-4-(cytidine 5'-diphospho)-2-C-methyl-D-erythritol. 4-(Cytidine 5'-diphospho)-2-C-methyl-D-erythritol + ATP <=> 2-Phospho-4-(cytidine 5'-diphospho)-2-C-methyl-D-erythritol + ADP (R05634, EC 2.7.1.148). Catalysed by 4-diphosphocytidyl-2-C-methyl-D-erythritol kinase: ispE (UC78_1062).
5. 2-Phospho-4-(cytidine 5'-diphospho)-2-C-methyl-D-erythritol <=> 2-C-Methyl-D-erythritol 2,4-cyclodiphosphate. 2-Phospho-4-(cytidine 5'-diphospho)-2-C-methyl-D-erythritol <=> 2-C-Methyl-D-erythritol 2,4-cyclodiphosphate + CMP (R05637, EC 4.6.1.12). Catalysed by 2-C-methyl-D-erythritol 4-phosphate cytidylyltransferase / 2-C-methyl-D-erythritol 2,4-cyclodiphosphate synthase: ispDF.
6. 2-C-Methyl-D-erythritol 2,4-cyclodiphosphate <=> 1-Hydroxy-2-methyl-2-butenyl 4-diphosphate. 2-C-Methyl-D-erythritol 2,4-cyclodiphosphate + 2 Reduced ferredoxin <=> 1-Hydroxy-2-methyl-2-butenyl 4-diphosphate + H2O + 2 Oxidized ferredoxin (R08689, EC 1.17.7.1). Catalysed by (E)-4-hydroxy-3-methylbut-2-enyl-diphosphate synthase: ispG (UC78_0662). Alternatively: 1-Hydroxy-2-methyl-2-butenyl 4-diphosphate + H2O + Oxidized flavodoxin <=> 2-C-Methyl-D-erythritol 2,4-cyclodiphosphate + Reduced flavodoxin (R10859, EC 1.17.7.3). Catalysed by (E)-4-hydroxy-3-methylbut-2-enyl-diphosphate synthase: ispG.
7. 1-Hydroxy-2-methyl-2-butenyl 4-diphosphate <=> Isopentenyl diphosphate. 1-Hydroxy-2-methyl-2-butenyl 4-diphosphate + 2 Reduced ferredoxin + 2 H+ <=> Isopentenyl diphosphate + 2 Oxidized ferredoxin + H2O (R05884, EC 1.17.7.4). Catalysed by 4-hydroxy-3-methylbut-2-en-1-yl diphosphate reductase: ispH (UC78_0849).
8. Isopentenyl diphosphate <=> Dimethylallyl diphosphate. Reaction R01123. No gene is listed for this step.

[Reaction sequence 47 (genes listed for only part of it)]
1. Sulfur-carrier protein <=> Adenylyl-[sulfur-carrier protein]. Sulfur-carrier protein + ATP <=> Adenylyl-[sulfur-carrier protein] + Diphosphate (R07459, EC 2.7.7.73). Catalysed by sulfur carrier protein ThiS adenylyltransferase: moeZ (UC78_1003).
2. Adenylyl-[sulfur-carrier protein] <=> Thiocarboxy-[sulfur-carrier protein]. Reaction R07461. No gene is listed for this step.
3. New starting compound: L-Tyrosine <=> Iminoglycine. L-Tyrosine + S-Adenosyl-L-methionine + Reduced acceptor <=> Iminoglycine + 4-Cresol + 5'-Deoxyadenosine + L-Methionine + Acceptor (R10246, EC 4.1.99.19). Catalysed by 2-iminoacetate synthase: thiH (UC78_1001).
4. 1-Deoxy-D-xylulose 5-phosphate + Iminoglycine + Thiocarboxy-[sulfur-carrier protein] <=> 2-[(2R,5Z)-2-Carboxy-4-methylthiazol-5(2H)-ylidene]ethyl phosphate. 1-Deoxy-D-xylulose 5-phosphate + Iminoglycine + Thiocarboxy-[sulfur-carrier protein] <=> 2-[(2R,5Z)-2-Carboxy-4-methylthiazol-5(2H)-ylidene]ethyl phosphate + Sulfur-carrier protein + 2 H2O (R10247, EC 2.8.1.10). Catalysed by thiazole synthase: thiG (UC78_1002).
5. 2-[(2R,5Z)-2-Carboxy-4-methylthiazol-5(2H)-ylidene]ethyl phosphate <=> 2-(2-Carboxy-4-methylthiazol-5-yl)ethyl phosphate. Reaction R09977. No gene is listed for this step.
6. New starting compound: Aminoimidazole ribotide <=> 4-Amino-2-methyl-5-(phosphooxymethyl)pyrimidine. Aminoimidazole ribotide + S-Adenosyl-L-methionine <=> 4-Amino-2-methyl-5-(phosphooxymethyl)pyrimidine + 5'-Deoxyadenosine + L-Methionine + Formate + CO (R03472, EC 4.1.99.17). Catalysed by phosphomethylpyrimidine synthase: thiC (UC78_0435).
7. 4-Amino-2-methyl-5-(phosphooxymethyl)pyrimidine <=> 4-Amino-5-hydroxymethyl-2-methylpyrimidine diphosphate. ATP + 4-Amino-2-methyl-5-(phosphooxymethyl)pyrimidine <=> ADP + 4-Amino-5-hydroxymethyl-2-methylpyrimidine diphosphate (R04509, EC 2.7.4.7). Catalysed by hydroxymethylpyrimidine/phosphomethylpyrimidine kinase: thiD (UC78_1040).
8. 4-Amino-5-hydroxymethyl-2-methylpyrimidine diphosphate + 2-(2-Carboxy-4-methylthiazol-5-yl)ethyl phosphate <=> Thiamin monophosphate. 4-Amino-5-hydroxymethyl-2-methylpyrimidine diphosphate + 2-(2-Carboxy-4-methylthiazol-5-yl)ethyl phosphate <=> Thiamin monophosphate + Diphosphate + CO2 (R10712, EC 2.5.1.3). Catalysed by thiamine-phosphate pyrophosphorylase: tenI (UC78_1000), thiE (UC78_1039).
9. Thiamin monophosphate <=> Thiamin diphosphate. ATP + Thiamin monophosphate <=> ADP + Thiamin diphosphate (R00617, EC 2.7.4.16). Catalysed by thiamine-monophosphate kinase: thiL (UC78_1391).

[Reaction sequence 48 (genes listed for only part of it)]
1. L-Aspartate <=> 4-Phospho-L-aspartate. Reaction R00480 (lysC), as in step 1 of reaction sequence 4.
2. 4-Phospho-L-aspartate <=> L-Aspartate 4-semialdehyde. Reaction R02291 (asd), as in step 2 of reaction sequence 4.
3. L-Aspartate 4-semialdehyde <=> L-Homoserine. Reaction R01773 (hom), as in step 3 of reaction sequence 14. Alternatively: Reaction R01775 (hom), as in step 3 of reaction sequence 14.
4. L-Homoserine <=> O-Succinyl-L-homoserine. Reaction R01777. No gene is listed for this step.
5. O-Succinyl-L-homoserine <=> L-Cystathionine. Reaction R03260. No gene is listed for this step.
6. From the product of step 3: L-Homoserine <=> O-Phospho-L-homoserine. Reaction R01771 (thrB), as in step 4 of reaction sequence 14.
7. O-Phospho-L-homoserine <=> L-Cystathionine. Reaction R13363. No gene is listed for this step.
8. L-Cystathionine <=> L-Homocysteine. L-Cystathionine + H2O <=> L-Homocysteine + Ammonia + Pyruvate (R01286, EC 4.4.1.13). Catalysed by cysteine-S-conjugate beta-lyase: metC (UC78_1336).
9. L-Homocysteine <=> L-Methionine. 5-Methyltetrahydropteroyltri-L-glutamate + L-Homocysteine <=> Tetrahydropteroyltri-L-glutamate + L-Methionine (R04405, EC 2.1.1.14). Catalysed by 5-methyltetrahydropteroyltriglutamate--homocysteine methyltransferase: metE (UC78_1152).

[Reaction sequence 49]
1. L-Glutamine <=> Carbamoyl phosphate. 2 ATP + L-Glutamine + HCO3- + H2O <=> 2 ADP + Orthophosphate + L-Glutamate + Carbamoyl phosphate (R00575, EC 6.3.5.5). Catalysed by carbamoyl-phosphate synthase large subunit: carB (UC78_0265); carbamoyl-phosphate synthase small subunit: carA (UC78_1426).
2. Carbamoyl phosphate <=> N-Carbamoyl-L-aspartate. Carbamoyl phosphate + L-Aspartate <=> Orthophosphate + N-Carbamoyl-L-aspartate (R01397, EC 2.1.3.2). Catalysed by aspartate carbamoyltransferase catalytic subunit: pyrB (UC78_1056).
3. N-Carbamoyl-L-aspartate <=> (S)-Dihydroorotate. (S)-Dihydroorotate + H2O <=> N-Carbamoyl-L-aspartate (R01993, EC 3.5.2.3). Catalysed by dihydroorotase: pyrC_1 (UC78_0246), pyrC_2 (UC78_1146).
4. (S)-Dihydroorotate <=> Orotate. (S)-Dihydroorotate + Quinone <=> Orotate + Hydroquinone (R01868, EC 1.3.5.2). Catalysed by dihydroorotate dehydrogenase: pyrD (UC78_0767).
5. Orotate + 5-Phospho-alpha-D-ribose 1-diphosphate <=> Orotidine 5'-phosphate. Orotidine 5'-phosphate + Diphosphate <=> Orotate + 5-Phospho-alpha-D-ribose 1-diphosphate (R01870, EC 2.4.2.10). Catalysed by orotate phosphoribosyltransferase: pyrE (UC78_0222).
6. Orotidine 5'-phosphate <=> UMP. Orotidine 5'-phosphate <=> UMP + CO2 (R00965, EC 4.1.1.23). Catalysed by orotidine-5'-phosphate decarboxylase: pyrF (UC78_0367).

[Reaction sequence 50 (genes listed for only part of it)]
1. L-Glutamate <=> N-Acetyl-L-glutamate. Acetyl-CoA + L-Glutamate <=> CoA + N-Acetyl-L-glutamate (R00259, EC 2.3.1.1). Catalysed by N-acetylglutamate synthase: ypeA (UC78_0214).
2. N-Acetyl-L-glutamate <=> N-Acetyl-L-glutamate 5-phosphate. ATP + N-Acetyl-L-glutamate <=> ADP + N-Acetyl-L-glutamate 5-phosphate (R02649, EC 2.7.2.8). Catalysed by acetylglutamate kinase: argB (UC78_0215).
3. N-Acetyl-L-glutamate 5-phosphate <=> N-Acetyl-L-glutamate 5-semialdehyde. N-Acetyl-L-glutamate 5-semialdehyde + Orthophosphate + NADP+ <=> N-Acetyl-L-glutamate 5-phosphate + NADPH + H+ (R03443, EC 1.2.1.38). Catalysed by N-acetyl-gamma-glutamyl-phosphate reductase: argC (UC78_0213).
4. N-Acetyl-L-glutamate 5-semialdehyde <=> N-Acetylornithine. N-Acetylornithine + 2-Oxoglutarate <=> N-Acetyl-L-glutamate 5-semialdehyde + L-Glutamate (R02283, EC 2.6.1.11). Catalysed by acetylornithine/N-succinyldiaminopimelate aminotransferase: argD.
5. N-Acetylornithine + Carbamoyl phosphate <=> N-Acetyl-L-citrulline. Reaction R07245. No gene is listed for this step.
6. N-Acetyl-L-citrulline <=> L-Citrulline. Reaction R09107. No gene is listed for this step.
7. L-Citrulline + L-Aspartate <=> N-(L-Arginino)succinate. Reaction R01954 (argG), as in step 2 of reaction sequence 33.
8. N-(L-Arginino)succinate <=> L-Arginine + Fumarate. Reaction R01086 (argH1), as in step 3 of reaction sequence 33.

[Reaction sequence 51 (genes listed for only part of it)]
1. UDP <=> dUDP. Reaction R02018 (nrdA, nrdB), as in step 7 of reaction sequence 7.
2. dUDP <=> dUTP. Reaction R02331 (ndk), as in step 8 of reaction sequence 7.
3. dUTP <=> dUMP. Reaction R02100. No gene is listed for this step.
4. dUMP <=> dTMP. 5,10-Methylenetetrahydrofolate + dUMP + NADPH + H+ <=> Tetrahydrofolate + dTMP + NADP+ (R06613, EC 2.1.1.148). Catalysed by thymidylate synthase (FAD): thyX (UC78_0025).
5. dTMP <=> dTDP. ATP + dTMP <=> ADP + dTDP (R02094, EC 2.7.4.9). Catalysed by dTMP kinase: tmk (UC78_0729).
6. dTDP <=> dTTP. ATP + dTDP <=> ADP + dTTP (R02093, EC 2.7.4.6). Catalysed by nucleoside-diphosphate kinase: ndk.

[Reaction sequence 52 (genes listed for only part of it)]
1. L-Valine <=> 3-Methyl-2-oxobutanoic acid. Reaction R01214 (ilvE), as in step 5 of reaction sequence 2.
2. 3-Methyl-2-oxobutanoic acid <=> 2-Dehydropantoate. 5,10-Methylenetetrahydrofolate + 3-Methyl-2-oxobutanoic acid + H2O <=> Tetrahydrofolate + 2-Dehydropantoate (R01226, EC 2.1.2.11). Catalysed by 3-methyl-2-oxobutanoate hydroxymethyltransferase: panB (UC78_0286).
3. 2-Dehydropantoate <=> (R)-Pantoate. Reaction R02472. No gene is listed for this step.
4. New starting compound: L-Aspartate <=> beta-Alanine. L-Aspartate <=> beta-Alanine + CO2 (R00489, EC 4.1.1.11). Catalysed by aspartate 1-decarboxylase: panD (UC78_0284).
5. (R)-Pantoate + beta-Alanine <=> Pantothenate. ATP + (R)-Pantoate + beta-Alanine <=> AMP + Diphosphate + Pantothenate (R02473, EC 6.3.2.1). Catalysed by pantoate--beta-alanine ligase: panC (UC78_0285).

[Reaction sequence 53 (genes listed for only part of it)]
1. D-Erythrose 4-phosphate <=> 4-Phospho-D-erythronate. Reaction R01825. No gene is listed for this step.
2. 4-Phospho-D-erythronate <=> 2-Oxo-3-hydroxy-4-phosphobutanoate. Reaction R04210. No gene is listed for this step.
3. 2-Oxo-3-hydroxy-4-phosphobutanoate <=> O-Phospho-4-hydroxy-L-threonine. O-Phospho-4-hydroxy-L-threonine + 2-Oxoglutarate <=> 2-Oxo-3-hydroxy-4-phosphobutanoate + L-Glutamate (R05085, EC 2.6.1.52). Catalysed by phosphoserine aminotransferase: serC.
4. O-Phospho-4-hydroxy-L-threonine <=> 2-Amino-3-oxo-4-phosphonooxybutyrate. O-Phospho-4-hydroxy-L-threonine + NAD+ <=> 2-Amino-3-oxo-4-phosphonooxybutyrate + NADH + H+ (R05681, EC 1.1.1.262). Catalysed by 4-hydroxythreonine-4-phosphate dehydrogenase: pdxA (UC78_1189).
5. 2-Amino-3-oxo-4-phosphonooxybutyrate <=> 3-Amino-2-oxopropyl phosphate. 2-Amino-3-oxo-4-phosphonooxybutyrate <=> 3-Amino-2-oxopropyl phosphate + CO2 (R07406, EC 1.1.1.262). Catalysed by 4-hydroxythreonine-4-phosphate dehydrogenase: pdxA.
6. 3-Amino-2-oxopropyl phosphate <=> Pyridoxine phosphate. 3-Amino-2-oxopropyl phosphate + 1-Deoxy-D-xylulose 5-phosphate <=> Pyridoxine phosphate + Orthophosphate + 2 H2O (R05838, EC 2.6.99.2). Catalysed by pyridoxine 5-phosphate synthase: pdxJ (UC78_1188).
7. Pyridoxine phosphate <=> Pyridoxal phosphate. Reaction R00278. No gene is listed for this step.

[Reaction sequence 54 (genes listed for only part of it)]
1. AMP <=> IMP. Reaction R00181. No gene is listed for this step.
2. IMP <=> Inosine. IMP + H2O <=> Inosine + Orthophosphate (R01126, EC 3.1.3.5). Catalysed by 5'/3'-nucleotidase: surE (UC78_0281).
3. From the substrate of step 1: AMP <=> Adenosine. AMP + H2O <=> Adenosine + Orthophosphate (R00183, EC 3.1.3.5). Catalysed by 5'/3'-nucleotidase: surE.
4. Adenosine <=> Inosine. Adenosine + H2O <=> Inosine + Ammonia (R01560, EC 3.5.4.4). Catalysed by purine-nucleoside/S-methyl-5'-thioadenosine phosphorylase / adenosine deaminase: UC78_1166.
5. Inosine <=> Hypoxanthine. Inosine + Orthophosphate <=> Hypoxanthine + alpha-D-Ribose 1-phosphate (R01863, EC 2.4.2.1). Catalysed by purine-nucleoside/S-methyl-5'-thioadenosine phosphorylase / adenosine deaminase: UC78_1166.
6. Hypoxanthine <=> Xanthine. Reaction R01768 or R01769. No gene is listed for this step.
7. Xanthine <=> Urate. Reaction R02103 or R02107. No gene is listed for this step.

[Reaction sequence 55]
1. Chorismate <=> Prephenate (R01715, EC 5.4.99.5). Catalysed by chorismate mutase / prephenate dehydratase: pheA (UC78_0305).
2. Prephenate <=> 3-(4-Hydroxyphenyl)pyruvate. Prephenate + NAD+ <=> 3-(4-Hydroxyphenyl)pyruvate + CO2 + NADH + H+ (R01728, EC 1.3.1.12). Catalysed by prephenate dehydrogenase: UC78_0132.
3. 3-(4-Hydroxyphenyl)pyruvate <=> L-Tyrosine. L-Tyrosine + 2-Oxoglutarate <=> 3-(4-Hydroxyphenyl)pyruvate + L-Glutamate (R00734, EC 2.6.1.1, 2.6.1.9). Catalysed by aspartate aminotransferase: UC78_0725; histidinol-phosphate aminotransferase: hisC.

[Reaction sequence 56]
1. Dimethylallyl diphosphate + Isopentenyl diphosphate <=> Geranyl diphosphate. Dimethylallyl diphosphate + Isopentenyl diphosphate <=> Diphosphate + Geranyl diphosphate (R01658, EC 2.5.1.1). Catalysed by geranylgeranyl diphosphate synthase, type II: UC78_1578.
2. Geranyl diphosphate + Isopentenyl diphosphate <=> trans,trans-Farnesyl diphosphate. Geranyl diphosphate + Isopentenyl diphosphate <=> Diphosphate + trans,trans-Farnesyl diphosphate (R02003, EC 2.5.1.10). Catalysed by geranylgeranyl diphosphate synthase, type II: UC78_1578.
3. trans,trans-Farnesyl diphosphate + Isopentenyl diphosphate <=> Geranylgeranyl diphosphate. trans,trans-Farnesyl diphosphate + Isopentenyl diphosphate <=> Diphosphate + Geranylgeranyl diphosphate (R02061, EC 2.5.1.29). Catalysed by geranylgeranyl diphosphate synthase, type II: UC78_1578.

[Reaction sequence 57 (genes listed for only part of it)]
1. Tetrahydrofolate <=> 5,10-Methylenetetrahydrofolate. 5,10-Methylenetetrahydrofolate + Glycine + H2O <=> Tetrahydrofolate + L-Serine (R00945, EC 2.1.2.1). Catalysed by glycine hydroxymethyltransferase: glyA (UC78_0388).
2. 5,10-Methylenetetrahydrofolate <=> 5,10-Methenyltetrahydrofolate. 5,10-Methylenetetrahydrofolate + NADP+ <=> 5,10-Methenyltetrahydrofolate + NADPH (R01220, EC 1.5.1.5). Catalysed by methylenetetrahydrofolate dehydrogenase (NADP+) / methenyltetrahydrofolate cyclohydrolase: folD (UC78_0816).
3. 5,10-Methenyltetrahydrofolate <=> 10-Formyltetrahydrofolate. 5,10-Methenyltetrahydrofolate + H2O <=> 10-Formyltetrahydrofolate + H+ (R01655, EC 3.5.4.9). Catalysed by methylenetetrahydrofolate dehydrogenase (NADP+) / methenyltetrahydrofolate cyclohydrolase: folD.
4. 10-Formyltetrahydrofolate <=> Tetrahydrofolate. Reaction R00943. No gene is listed for this step.

[Reaction sequence 58 (genes listed for only part of it)]
1. Pyruvate <=> (R)-2-Methylmalate. Reaction R07399. No gene is listed for this step.
2. (R)-2-Methylmalate <=> 2-Methylmaleate. (R)-2-Methylmalate <=> 2-Methylmaleate + H2O (R03896, EC 4.2.1.35). Catalysed by 3-isopropylmalate/(R)-2-methylmalate dehydratase large subunit: leuC; 3-isopropylmalate/(R)-2-methylmalate dehydratase small subunit: leuD1.
3. 2-Methylmaleate <=> D-erythro-3-Methylmalate. 2-Methylmaleate + H2O <=> D-erythro-3-Methylmalate (R03898, EC 4.2.1.35). Catalysed by 3-isopropylmalate/(R)-2-methylmalate dehydratase large subunit: leuC; 3-isopropylmalate/(R)-2-methylmalate dehydratase small subunit: leuD1.

The pathway described above: Metabolic pathways - Campylobacter jejuni subsp. jejuni 35925B2
KEGG pathway cjq01100
